Cysteine and methionine metabolism in Scardovia inopinata JCM 12537
Subsystem of KBase model GCF_001042695.1, a genome-scale metabolic model of Scardovia inopinata JCM 12537. It holds 9 reactions and 5 genes.
The model file names no subsystems; reactions are grouped by the subsystem or pathway that their identifiers have in BiGG, VMH, KEGG or MetaCyc, so a group may be only a fragment of its pathway.

1. acetyl-CoA:L-serine O-acetyltransferase (rxn00423_c0), EC 2.3.1.30
   Acetyl-CoA + L-Serine → CoA + O-Acetyl-L-serine  (cytosol)
   Genes: SCIP_RS07235

2. O3-acetyl-L-serine:hydrogen-sulfide 2-amino-2-carboxyethyltransferase (rxn00649_c0), EC 2.5.1.47, 2.5.1.65
   H2S + O-Acetyl-L-serine → Acetate + L-Cysteine  (cytosol)
   Genes: SCIP_RS07240

3. L-Cysteine hydrogen-sulfide-lyase (deaminating; pyruvate-forming) (rxn00566_c0), EC 4.1.99.1, 4.4.1.1, 4.4.1.28
   H2O + L-Cysteine → NH3 + Pyruvate + H+ + H2S  (cytosol)
   Genes: SCIP_RS02985

4. O-acetyl-L-homoserine:hydrogen sulfide S-(3-amino-3-carboxypropyl)transferase (rxn00952_c0), EC 2.5.1.49, 4.2.99.10
   H2S + O-Acetyl-L-homoserine → Acetate + Homocysteine  (cytosol)

5. 5-Methyltetrahydropteroyltri-L-glutamate:L-homocysteine S-methyltransferase (rxn03052_c0), EC 2.1.1.14
   Homocysteine + 5-Methyltetrahydropteroyltri-L-glutamate → L-Methionine + Tetrahydropteroyltri-L-glutamate  (cytosol)

6. ATP:L-methionine S-adenosyltransferase (rxn00126_c0), EC 2.5.1.6
   H2O + ATP + L-Methionine → Phosphate + PPi + S-Adenosyl-L-methionine + H+  (cytosol)
   Genes: SCIP_RS01140

7. Methylthioadenosine methylthioribohydrolase (rxn01021_c0), EC 3.2.2.16, 3.2.2.9
   H2O + 5-Methylthioadenosine ⇌ Adenine + 5-Methylthio-D-ribose  (cytosol)
   Genes: SCIP_RS01210

8. S-Adenosyl-L-homocysteine homocysteinylribohydrolase (rxn00143_c0), EC 3.2.2.9
   H2O + S-Adenosyl-homocysteine ⇌ Adenine + S-Ribosylhomocysteine  (cytosol)
   Genes: SCIP_RS01210

9. Acetyl-CoA:L-homoserine O-acetyltransferase (rxn01303_c0), EC 2.3.1.31
   Acetyl-CoA + L-Homoserine → CoA + O-Acetyl-L-homoserine  (cytosol)

Genes: SCIP_RS07235, SCIP_RS01210, SCIP_RS07240, SCIP_RS02985, SCIP_RS01140